One subsystem of . (ModelSEED/MicrobiomeNotebooks), a genome-scale metabolic model of Adlercreutzia equolifaciens DSM 19450: 14 reactions and 9 genes.
The model file names no subsystems; reactions are grouped by the subsystem or pathway that their identifiers have in BiGG, VMH, KEGG or MetaCyc, so a group may be only a fragment of its pathway.

1. (R)-2,3-Dihydroxy-3-methylpentanoate:NADP+ oxidoreductase (isomerizing), EC 1.1.1.86
   NADP + 2,3-Dihydroxy-3-methylvalerate <=> NADPH + H+ + (R)-3-Hydroxy-3-methyl-2-oxopentanoate  (cytosol)
   Genes: JACNIE_05775 or JACNIE_05775 or JACNIE_05775

2. (S)-2-Aceto-2-hydroxybutanoate:NADP+ oxidoreductase (isomerizing), EC 1.1.1.86, 5.4.99.3
   2-Aceto-2-hydroxybutanoate <=> (R)-3-Hydroxy-3-methyl-2-oxopentanoate  (cytosol)
   Genes: JACNIE_05775 or JACNIE_05775 or JACNIE_05775

3. 3-Isopropylmalate hydro-lyase, EC 4.2.1.33
   3-Isopropylmalate <=> H2O + 2-Isopropylmaleate  (cytosol)
   Genes: JACNIE_09145 and JACNIE_09150

4. 2-Isopropylmalate hydro-lyase, EC 4.2.1.33
   2-Isopropylmalate <=> H2O + 2-Isopropylmaleate  (cytosol)
   Genes: JACNIE_09145 or JACNIE_09150

5. 3-Isopropylmalate:NAD+ oxidoreductase, EC 1.1.1.85
   NAD + 3-Isopropylmalate <=> NADH + H+ + 2-isopropyl-3-oxosuccinate  (cytosol)
   Genes: JACNIE_09140

6. 2-Oxo-4-methyl-3-carboxypentanoate decarboxylation
   H+ + 2-isopropyl-3-oxosuccinate => CO2 + 4MOP  (cytosol)

7. (R)-2,3-Dihydroxy-3-methylpentanoate hydro-lyase, EC 4.2.1.9
   2,3-Dihydroxy-3-methylvalerate => H2O + 3MOP  (cytosol)
   Genes: JACNIE_05790

8. (2R,3S)-3-methylmalate:NAD+ oxidoreductase, EC 1.1.1.85
   NADH + CO2 + 2-Oxobutyrate <=> NAD + D-erythro-3-Methylmalate  (cytosol)
   Genes: JACNIE_09140

9. (R)-2,3-Dihydroxy-3-methylbutanoate:NADP+ oxidoreductase (isomerizing), EC 1.1.1.86
   NADP + 2,3-Dihydroxy-isovalerate <=> NADPH + H+ + 2-Oxo-3-hydroxyisovalerate  (cytosol)
   Genes: JACNIE_05775 or JACNIE_05775 or JACNIE_05775

10. rxn05109, EC 2.3.1.182
   H2O + Pyruvate + Acetyl-CoA => CoA + H+ + D-Citramalate  (cytosol)
   Genes: JACNIE_03965

11. pyruvate:2-oxobutanoate acetaldehydetransferase (decarboxylating), EC 2.2.1.6
   Pyruvate + H+ + 2-Oxobutyrate => CO2 + 2-Aceto-2-hydroxybutanoate  (cytosol)
   Genes: JACNIE_05785 and JACNIE_05780

12. pyruvate:pyruvate acetaldehydetransferase (decarboxylating), EC 2.2.1.6, 4.1.3.18
   2 Pyruvate + H+ => CO2 + (2S)-2-hydroxy-2-methyl-3-oxobutanoate  (cytosol)
   Genes: JACNIE_05785 and JACNIE_05780

13. (R)-2,3-Dihydroxy-3-methylbutanoate hydro-lyase, EC 4.2.1.9
   (2R)-2,3-dihydroxy-3-methylbutanoate => H2O + 3-Methyl-2-oxobutanoate  (cytosol)
   Genes: JACNIE_05790

14. acetyl-CoA:3-methyl-2-oxobutanoate C-acetyltransferase (thioester-hydrolysing, carboxymethyl-forming), EC 2.3.3.13, 4.1.3.12
   H2O + Acetyl-CoA + 3-Methyl-2-oxobutanoate => CoA + H+ + 2-Isopropylmalate  (cytosol)
   Genes: JACNIE_04740

Genes: JACNIE_04740, JACNIE_05775, JACNIE_09145, JACNIE_09150, JACNIE_09140, JACNIE_05790, JACNIE_03965, JACNIE_05785, JACNIE_05780

Subsystem: Valine, leucine and isoleucine biosynthesis